Sulfur metabolism in Spirochaeta thermophila (strain ATCC 700085 / DSM 6578 / Z-1203)
Subsystem of Path2Models BMID000000142131, a genome-scale metabolic model of Spirochaeta thermophila (strain ATCC 700085 / DSM 6578 / Z-1203). It holds 11 reactions and 6 genes.
The model assigns no subsystems; reactions are grouped by the KEGG pathway of their KEGG reaction, so a group may be only a fragment of its pathway. Arrows are two-way because the pipeline did not curate directions.

reaction | equation | compartment | EC | gene rule | PMID
MNXR30965_i: O3-acetyl-L-serine:hydrogen-sulfide 2-amino-2-carboxyethyltransferase | acetate + L-cysteine zwitterion ⇌ O-acetyl-L-serine zwitterion + hydrogen sulfide | intracellular | 2.5.1.47, 2.5.1.49, 2.5.1.65, 4.2.99.8 | Spith_0866 | -
MNXR4808_i: acetyl-CoA:L-serine O-acetyltransferase | CoA + O-acetyl-L-serine zwitterion ⇌ acetyl-CoA(4-) + L-serine | intracellular | 2.3.1.30 | Spith_0228 | -
MNXR56739_i: Hydrogen-sulfide:ferredoxin oxidoreductase | 8 H(+) + 3 reduced ferredoxin + HSO(3)(-) ⇌ 3 oxidized ferredoxin + 3 H2O + hydrogen sulfide | intracellular | 1.8.7.1 | Spith_1681 | -
MNXR32737_i: hydrogen-sulfide:NADP+ oxidoreductase | 3 H2O + 3 NADP(+) + hydrogen sulfide ⇌ 3 H(+) + 3 NADPH + HSO(3)(-) | intracellular | 1.8.1.2, 1.8.2.2 | Spith_1681 | -
MNXR4102_i: adenosine 3',5'-bisphosphate,sulfite:oxidized-thioredoxin oxidoreductase (3'-phosphoadenosine-5'-phosphosulfate -forming) | H(+) + thioredoxin disulfide + adenosine 3',5'-bisphosphate + HSO(3)(-) ⇌ thioredoxin + 3'-phosphoadenosine-5'-phosphosulfate | intracellular | 1.8.4.8 | Spith_1679 | -
MNXR513_i: ATP:adenylylsulfate 3'-phosphotransferase | H(+) + 3'-phosphoadenosine-5'-phosphosulfate + ADP ⇌ adenosine 5'-phosphosulfate + ATP | intracellular | 2.7.1.25 | Spith_1677 | -
MNXR4764_i: ATP:sulfate adenylyltransferase | H(+) + ATP + sulfate ⇌ diphosphate(3-) + adenosine 5'-phosphosulfate | intracellular | 2.7.7.4 | Spith_1677 or Spith_1678 | -
MNXR966_i: 3'-Phospho-5'-adenylyl sulfate 3'-phosphohydrolase | H2O + 3'-phosphoadenosine-5'-phosphosulfate ⇌ adenosine 5'-phosphosulfate + phosphate | intracellular | 3.1.3.7 | Spith_1677 | -
MNXR4859_i: ADP:sulfate adenylyltransferase | H(+) + sulfate + ADP ⇌ adenosine 5'-phosphosulfate + phosphate | intracellular | 2.7.7.5 | Spith_1677 or Spith_1678 | -
MNXR5457_i: Adenylylsulfate sulfohydrolase | H2O + adenosine 5'-phosphosulfate ⇌ 2 H(+) + AMP + sulfate | intracellular | 3.6.2.1 | Spith_1677 or Spith_1678 | -
MNXR56720_i: hydrogen-sulfide:acceptor oxidoreductase | 3 H2O + hydrogen sulfide + an oxidized electron acceptor ⇌ 6 H(+) + AH2 + HSO(3)(-) | intracellular | 1.8.99.1 | Spith_1681 | -

Genes: Spith_1677, Spith_1678, Spith_0866, Spith_0228, Spith_1681, Spith_1679